Glutathione metabolism in an organism or community that the file does not name
Subsystem of Mycoplasmoidaceae_MAG_02__testmultiplegenomes_RAST_fbamodel_SEED_model (TheMEMOLab/SalmonMicrobialGenomeAtlas_SMGA), a genome-scale metabolic model of an organism or community that the file does not name. It holds 3 reactions and 4 genes.
The model file names no subsystems; reactions are grouped by the subsystem or pathway that their identifiers have in BiGG, VMH, KEGG or MetaCyc, so a group may be only a fragment of its pathway.

1. L cysteinylglycine dipeptidase, EC 3.4.11.1, 3.4.11.2, 3.4.11.23
   H2O + Cys-Gly <=> Glycine + L-Cysteine  (cytosol_0)
   Genes: Mycoplasmoidaceae_MAG_02__testmultiplegenomes.RAST.CDS.196 or (Mycoplasmoidaceae_MAG_02__testmultiplegenomes.RAST.CDS.66 or Mycoplasmoidaceae_MAG_02__testmultiplegenomes.RAST.CDS.67)

2. glutathione gamma glutamylaminopeptidase, EC 2.3.2.2, 3.4.19.13
   L-Glutamate + Cys-Gly => H2O + GSH  (cytosol_0)
   Genes: unknown gene

3. Glutathione:hydrogen-peroxide oxidoreductase, EC 1.11.1.9
   H2O2 + 2 GSH => 2 H2O + Oxidized glutathione  (cytosol_0)
   Genes: Mycoplasmoidaceae_MAG_02__testmultiplegenomes.RAST.CDS.925